Pathway: Biosynthesis of secondary metabolites - Roseibium aggregatum (part 3 of 3)
KEGG pathway ragg01110
Organism: Roseibium aggregatum (Prokaryotes > Bacteria > Alphaproteobacteria > Roseibium)
Genes are placed on KEGG's reference pathway by orthology. The organism may not use every step.

Further reactions
* Phosphatidyl-N-methylethanolamine <=> Phosphatidyl-N-dimethylethanolamine. S-Adenosyl-L-methionine + Phosphatidyl-N-methylethanolamine <=> S-Adenosyl-L-homocysteine + Phosphatidyl-N-dimethylethanolamine (R03424, EC 2.1.1.71). Catalysed by phosphatidylethanolamine/phosphatidyl-N-methylethanolamine N-methyltransferase: QUB73_26560.
* Phosphatidyl-N-dimethylethanolamine <=> Phosphatidylcholine. S-Adenosyl-L-methionine + Phosphatidyl-N-dimethylethanolamine <=> S-Adenosyl-L-homocysteine + Phosphatidylcholine (R01320, EC 2.1.1.71). Catalysed by phosphatidylethanolamine/phosphatidyl-N-methylethanolamine N-methyltransferase: QUB73_26560.
* ADP <=> ATP. ATP + NDP <=> ADP + Nucleoside triphosphate (R00331, EC 2.7.4.6). Catalysed by nucleoside-diphosphate kinase: ndk (QUB73_17915).
* L-Glutamate 5-semialdehyde <=> L-Glutamyl 5-phosphate. L-Glutamate 5-semialdehyde + Orthophosphate + NADP+ <=> L-Glutamyl 5-phosphate + NADPH + H+ (R03313, EC 1.2.1.41). Catalysed by glutamate-5-semialdehyde dehydrogenase: QUB73_21635.
* N-Acetyl-L-glutamate 5-semialdehyde <=> N-Acetyl-L-glutamate 5-phosphate. N-Acetyl-L-glutamate 5-semialdehyde + Orthophosphate + NADP+ <=> N-Acetyl-L-glutamate 5-phosphate + NADPH + H+ (R03443, EC 1.2.1.38). Catalysed by N-acetyl-gamma-glutamyl-phosphate reductase: argC (QUB73_02295).
* L-Ornithine <=> Putrescine. L-Ornithine <=> Putrescine + CO2 (R00670, EC 4.1.1.17). Catalysed by ornithine decarboxylase: QUB73_09590, QUB73_11990.
* L-Ornithine <=> L-Proline. L-Ornithine <=> L-Proline + Ammonia (R00671, EC 4.3.1.12). Catalysed by ornithine cyclodeaminase: QUB73_01610.
* sn-Glycerol 3-phosphate <=> Glycerone phosphate. sn-Glycerol 3-phosphate + NAD+ <=> Glycerone phosphate + NADH + H+ (R00842, EC 1.1.1.94). Catalysed by glycerol-3-phosphate dehydrogenase (NAD(P)+): QUB73_04015.
* sn-Glycerol 3-phosphate <=> Glycerone phosphate. sn-Glycerol 3-phosphate + NADP+ <=> Glycerone phosphate + NADPH + H+ (R00844, EC 1.1.1.94). Catalysed by glycerol-3-phosphate dehydrogenase (NAD(P)+): QUB73_04015.
* sn-Glycerol 3-phosphate <=> Glycerone phosphate. sn-Glycerol 3-phosphate + FAD <=> Glycerone phosphate + FADH2 (R00848, EC 1.1.5.3). Catalysed by glycerol-3-phosphate dehydrogenase: QUB73_05105, glpD (QUB73_06050).
* sn-Glycerol 3-phosphate <=> 1-Acyl-sn-glycerol 3-phosphate. Acyl phosphate + sn-Glycerol 3-phosphate <=> 1-Acyl-sn-glycerol 3-phosphate + Orthophosphate (R12241, EC 2.3.1.275). Catalysed by acyl phosphate:glycerol-3-phosphate acyltransferase: plsY (QUB73_17575).
* D-Ribulose 5-phosphate <=> D-Xylulose 5-phosphate (R01529, EC 5.1.3.1). Catalysed by ribulose-phosphate 3-epimerase: rpe (QUB73_11770).
* 2-Polyprenyl-6-methoxyphenol <=> 2-Polyprenyl-6-methoxy-1,4-benzoquinone. 2-Polyprenyl-6-methoxyphenol + Oxygen <=> 2-Polyprenyl-6-methoxy-1,4-benzoquinone + H2O (R08773, EC 1.14.13.-). Catalysed by 2-octaprenyl-6-methoxyphenol hydroxylase: QUB73_02025, QUB73_15490.
* 2-Polyprenyl-6-methoxy-1,4-benzoquinone <=> 2-Polyprenyl-3-methyl-6-methoxy-1,4-benzoquinone. 2-Polyprenyl-6-methoxy-1,4-benzoquinone + S-Adenosyl-L-methionine <=> 2-Polyprenyl-3-methyl-6-methoxy-1,4-benzoquinone + S-Adenosyl-L-homocysteine (R08774). Catalysed by demethylmenaquinone methyltransferase / 2-methoxy-6-polyprenyl-1,4-benzoquinol methylase: ubiE.
* D-Fructose 1,6-bisphosphate <=> Glycerone phosphate + D-Glyceraldehyde 3-phosphate (R01068, EC 4.1.2.13). Catalysed by fructose-bisphosphate aldolase, class II: fba (QUB73_05735), fba (QUB73_28935).
* D-Glyceraldehyde 3-phosphate <=> Glycerone phosphate (R01015, EC 5.3.1.1). Catalysed by triosephosphate isomerase (TIM): tpiA (QUB73_15005).
* D-Glyceraldehyde 3-phosphate <=> 3-Phospho-D-glyceroyl phosphate. D-Glyceraldehyde 3-phosphate + Orthophosphate + NAD+ <=> 3-Phospho-D-glyceroyl phosphate + NADH + H+ (R01061, EC 1.2.1.12). Catalysed by glyceraldehyde 3-phosphate dehydrogenase (phosphorylating): gap (QUB73_05765), QUB73_08615, QUB73_23945.
* D-Glyceraldehyde 3-phosphate + D-Fructose 6-phosphate <=> D-Erythrose 4-phosphate + D-Xylulose 5-phosphate. D-Fructose 6-phosphate + D-Glyceraldehyde 3-phosphate <=> D-Erythrose 4-phosphate + D-Xylulose 5-phosphate (R01067, EC 2.2.1.1). Catalysed by transketolase: tkt (QUB73_05770), tkt (QUB73_28960).
* D-Glyceraldehyde 3-phosphate + Sedoheptulose 7-phosphate <=> D-Xylulose 5-phosphate + D-Ribose 5-phosphate. Sedoheptulose 7-phosphate + D-Glyceraldehyde 3-phosphate <=> D-Ribose 5-phosphate + D-Xylulose 5-phosphate (R01641, EC 2.2.1.1). Catalysed by transketolase: tkt.
* D-Ribose 5-phosphate <=> 5-Phospho-alpha-D-ribose 1-diphosphate. ATP + D-Ribose 5-phosphate <=> AMP + 5-Phospho-alpha-D-ribose 1-diphosphate (R01049, EC 2.7.6.1). Catalysed by ribose-phosphate pyrophosphokinase: QUB73_08355.
* D-Ribose 5-phosphate <=> D-Ribulose 5-phosphate (R01056, EC 5.3.1.6). Catalysed by ribose 5-phosphate isomerase A: rpiA (QUB73_18355).
* D-Glyceraldehyde 3-phosphate + Sedoheptulose 7-phosphate <=> D-Erythrose 4-phosphate + D-Fructose 6-phosphate. Sedoheptulose 7-phosphate + D-Glyceraldehyde 3-phosphate <=> D-Erythrose 4-phosphate + D-Fructose 6-phosphate (R08575, EC 2.2.1.2). Catalysed by transaldolase: fsa (QUB73_04665), fsa (QUB73_25895).
* D-Fructose 6-phosphate <=> D-Fructose 1,6-bisphosphate. D-Fructose 1,6-bisphosphate + H2O <=> D-Fructose 6-phosphate + Orthophosphate (R00762, EC 3.1.3.11). Catalysed by fructose-1,6-bisphosphatase I: QUB73_28940; fructose-1,6-bisphosphatase II / sedoheptulose-1,7-bisphosphatase: glpX (QUB73_16795).
* 2-Oxoadipate <=> Glutaryl-CoA. 2-Oxoadipate + CoA + NAD+ <=> Glutaryl-CoA + CO2 + NADH + H+ (R01933, EC 1.2.1.-). Catalysed by dihydrolipoyl dehydrogenase: lpdA; 2-oxoglutarate dehydrogenase E2 component (dihydrolipoamide succinyltransferase): odhB.
* Glutaryl-CoA <=> Crotonoyl-CoA. Glutaryl-CoA + Electron-transferring flavoprotein <=> Crotonoyl-CoA + Reduced electron-transferring flavoprotein + CO2 (R02488, EC 1.3.8.6). Catalysed by glutaryl-CoA dehydrogenase: QUB73_00415.
* Indole <=> L-Tryptophan. L-Serine + Indole <=> L-Tryptophan + H2O (R00674, EC 4.2.1.20). Catalysed by tryptophan synthase alpha chain: trpA; tryptophan synthase beta chain: trpB.
* L-Arginine <=> Urea + L-Ornithine. L-Arginine + H2O <=> L-Ornithine + Urea (R00551, EC 3.5.3.1). Catalysed by arginase: rocF (QUB73_01615).
* Urea-1-carboxylate <=> CO2. Urea-1-carboxylate + H2O <=> 2 CO2 + 2 Ammonia (R00005, EC 3.5.1.54). Catalysed by allophanate hydrolase: atzF (QUB73_14555).
* Agmatine <=> Putrescine. Agmatine + H2O <=> Putrescine + Urea (R01157, EC 3.5.3.11). Catalysed by agmatinase: speB (QUB73_01285), QUB73_08230, QUB73_15405, speB (QUB73_16840).
* Propanoyl-CoA <=> (S)-Methylmalonyl-CoA. ATP + Propanoyl-CoA + HCO3- <=> ADP + Orthophosphate + (S)-Methylmalonyl-CoA (R01859, EC 6.4.1.3). Catalysed by propionyl-CoA carboxylase alpha subunit: QUB73_13680; propionyl-CoA carboxylase beta subunit: QUB73_13660.
* Prephenate <=> 3-(4-Hydroxyphenyl)pyruvate. Prephenate + NAD+ <=> 3-(4-Hydroxyphenyl)pyruvate + CO2 + NADH + H+ (R01728, EC 1.3.1.12). Catalysed by cyclohexadieny/prephenate dehydrogenase: QUB73_02400.
* Isocitrate <=> Oxalosuccinate. Isocitrate + NADP+ <=> Oxalosuccinate + NADPH + H+ (R01899, EC 1.1.1.42). Catalysed by isocitrate dehydrogenase: QUB73_11365, QUB73_11440.
* Oxalosuccinate <=> 2-Oxoglutarate. Oxalosuccinate <=> 2-Oxoglutarate + CO2 (R00268, EC 1.1.1.42). Catalysed by isocitrate dehydrogenase: QUB73_11365, QUB73_11440.
* (S)-Malate <=> Fumarate. (S)-Malate <=> Fumarate + H2O (R01082, EC 4.2.1.2). Catalysed by fumarate hydratase, class I: QUB73_17015; fumarate hydratase, class II: fumC (QUB73_14705).
* D-Glucose 1-phosphate <=> alpha-D-Glucose 6-phosphate (R00959, EC 5.4.2.2). Catalysed by phosphomannomutase / phosphoglucomutase: QUB73_24810.
* alpha-D-Glucose 6-phosphate <=> beta-D-Glucose 6-phosphate (R02739, EC 5.3.1.9). Catalysed by glucose-6-phosphate isomerase: pgi (QUB73_10375).
* beta-D-Glucose 6-phosphate <=> D-Glucono-1,5-lactone 6-phosphate. beta-D-Glucose 6-phosphate + NADP+ <=> D-Glucono-1,5-lactone 6-phosphate + NADPH + H+ (R02736, EC 1.1.1.363, 1.1.1.49). Catalysed by glucose-6-phosphate 1-dehydrogenase: zwf (QUB73_10410).
* 6-Phospho-D-gluconate <=> D-Ribulose 5-phosphate. 6-Phospho-D-gluconate + NADP+ <=> D-Ribulose 5-phosphate + CO2 + NADPH + H+ (R01528, EC 1.1.1.44). Catalysed by 6-phosphogluconate dehydrogenase: gndA (QUB73_06205).
* 6-Phospho-D-gluconate <=> D-Ribulose 5-phosphate. 6-Phospho-D-gluconate + NAD+ <=> D-Ribulose 5-phosphate + CO2 + NADH + H+ (R10221, EC 1.1.1.343). Catalysed by 6-phosphogluconate dehydrogenase: gndA.
* beta-D-Glucose 6-phosphate <=> D-Glucono-1,5-lactone 6-phosphate. beta-D-Glucose 6-phosphate + NAD+ <=> D-Glucono-1,5-lactone 6-phosphate + NADH + H+ (R10907, EC 1.1.1.363). Catalysed by glucose-6-phosphate 1-dehydrogenase: zwf.
* alpha-D-Glucose 6-phosphate <=> beta-D-Fructose 6-phosphate (R02740, EC 5.3.1.9). Catalysed by glucose-6-phosphate isomerase: pgi.
* alpha-D-Glucose 6-phosphate <=> D-Fructose 6-phosphate (R13199, EC 5.3.1.9). Catalysed by glucose-6-phosphate isomerase: pgi.
* D-Glucose 1-phosphate <=> D-Glucose 6-phosphate (R08639, EC 5.4.2.2). Catalysed by phosphomannomutase / phosphoglucomutase: QUB73_24810.
* D-Glucose 6-phosphate <=> D-Glucose. ATP + D-Glucose <=> ADP + D-Glucose 6-phosphate (R00299, EC 2.7.1.2). Catalysed by glucokinase: QUB73_00740, QUB73_24910.
* D-Glucono-1,5-lactone <=> D-Gluconic acid. D-Glucono-1,5-lactone + H2O <=> D-Gluconic acid (R01519, EC 3.1.1.17). Catalysed by gluconolactonase: QUB73_28060, QUB73_29360.
* D-Gluconic acid <=> 6-Phospho-D-gluconate. ATP + D-Gluconic acid <=> ADP + 6-Phospho-D-gluconate (R01737, EC 2.7.1.12). Catalysed by gluconokinase: QUB73_20410.
* D-Glucose 6-phosphate <=> D-Fructose 6-phosphate (R00771, EC 5.3.1.9). Catalysed by glucose-6-phosphate isomerase: pgi.
* 1D-myo-Inositol 3-phosphate <=> myo-Inositol. 1D-myo-Inositol 3-phosphate + H2O <=> myo-Inositol + Orthophosphate (R01187, EC 3.1.3.25). Catalysed by myo-inositol-1(or 4)-monophosphatase: QUB73_04140, QUB73_05715, QUB73_18100, QUB73_23425.
* myo-Inositol <=> 2,4,6/3,5-Pentahydroxycyclohexanone. myo-Inositol + NAD+ <=> 2,4,6/3,5-Pentahydroxycyclohexanone + NADH + H+ (R01183, EC 1.1.1.18). Catalysed by myo-inositol 2-dehydrogenase / D-chiro-inositol 1-dehydrogenase: iolG (QUB73_06410).
* L-Homoserine <=> O-Succinyl-L-homoserine. Succinyl-CoA + L-Homoserine <=> CoA + O-Succinyl-L-homoserine (R01777, EC 2.3.1.46). Catalysed by homoserine O-acetyltransferase/O-succinyltransferase: QUB73_02385, QUB73_30690.
* Succinate <=> Succinyl-CoA. ATP + Succinate + CoA <=> ADP + Orthophosphate + Succinyl-CoA (R00405, EC 6.2.1.5). Catalysed by succinyl-CoA synthetase alpha subunit: sucD (QUB73_25970); succinyl-CoA synthetase beta subunit: sucC (QUB73_25975).
* Succinate <=> Fumarate. Quinone + Succinate <=> Hydroquinone + Fumarate (R02164, EC 1.3.5.1). Catalysed by succinate dehydrogenase flavoprotein subunit: sdhA (QUB73_26070); succinate dehydrogenase iron-sulfur subunit: QUB73_26060; succinate dehydrogenase cytochrome b subunit: sdhC (QUB73_26080); succinate dehydrogenase membrane anchor subunit: sdhD (QUB73_26075).
* L-Threonine <=> Glycine. L-Threonine <=> Glycine + Acetaldehyde (R00751, EC 4.1.2.48). Catalysed by threonine aldolase: QUB73_05475.
* L-Threonine <=> 2-Oxobutanoate. L-Threonine <=> 2-Oxobutanoate + Ammonia (R00996, EC 4.3.1.19). Catalysed by threonine dehydratase: QUB73_10550, eutB, QUB73_18855, QUB73_23800.
* beta-Citronellol <=> (R)-(+)-Citronellal. beta-Citronellol + NAD+ <=> (R)-(+)-Citronellal + NADH + H+ (R10125, EC 1.1.1.-). Catalysed by citronellol/citronellal dehydrogenase: QUB73_22505.
* Penicillin <=> Penicilloic acid. Penicillin + H2O <=> Penicilloic acid (R06363, EC 3.5.2.6). Catalysed by beta-lactamase class A: bla (QUB73_20275).
* Fe-coproporphyrin III <=> Coproporphyrin III. Fe-coproporphyrin III + 2 H+ <=> Coproporphyrin III + Fe2+ (R11329, EC 4.99.1.9). Catalysed by protoporphyrin/coproporphyrin ferrochelatase: hemH.
* Aminofructose 6-phosphate <=> Iminoerythrose 4-phosphate. Aminofructose 6-phosphate + D-Ribose 5-phosphate <=> Iminoerythrose 4-phosphate + Sedoheptulose 7-phosphate (R06590, EC 2.2.1.1). Catalysed by transketolase: tkt.
* AMP <=> ADP. ATP + AMP <=> 2 ADP (R00127, EC 2.7.4.3). Catalysed by adenylate kinase: QUB73_13530.
* IMP <=> 1-(5'-Phosphoribosyl)-5-formamido-4-imidazolecarboxamide. IMP + H2O <=> 1-(5'-Phosphoribosyl)-5-formamido-4-imidazolecarboxamide (R01127, EC 3.5.4.10). Catalysed by phosphoribosylaminoimidazolecarboxamide formyltransferase / IMP cyclohydrolase: purH (QUB73_02270).
* IMP <=> Xanthosine 5'-phosphate. IMP + NAD+ + H2O <=> Xanthosine 5'-phosphate + NADH + H+ (R01130, EC 1.1.1.205). Catalysed by IMP dehydrogenase: guaB (QUB73_15655).
* Xanthosine 5'-phosphate <=> Xanthine. Xanthosine 5'-phosphate + Diphosphate <=> Xanthine + 5-Phospho-alpha-D-ribose 1-diphosphate (R02142, EC 2.4.2.22, 2.4.2.8). Catalysed by hypoxanthine phosphoribosyltransferase: hpt (QUB73_02135); xanthine phosphoribosyltransferase: gpt (QUB73_12645).
* Xanthosine 5'-phosphate <=> Xanthosine. Xanthosine 5'-phosphate + H2O <=> Xanthosine + Orthophosphate (R02719, EC 3.1.3.5). Catalysed by 5'-nucleotidase: QUB73_17835; 5'/3'-nucleotidase: surE (QUB73_15900); 5'-nucleotidase / UDP-sugar diphosphatase: QUB73_20990.
* Xanthosine <=> Xanthine. Xanthosine + Orthophosphate <=> Xanthine + alpha-D-Ribose 1-phosphate (R02297, EC 2.4.2.1). Catalysed by purine-nucleoside phosphorylase: QUB73_24860.
* Sulfate <=> Adenylyl sulfate. ATP + Sulfate <=> Diphosphate + Adenylyl sulfate (R00529, EC 2.7.7.4). Catalysed by bifunctional enzyme CysN/CysC: cysN (QUB73_20305); sulfate adenylyltransferase subunit 2: cysD (QUB73_20310).
* L-Asparagine <=> L-Aspartate. ATP + L-Aspartate + L-Glutamine + H2O <=> AMP + Diphosphate + L-Asparagine + L-Glutamate (R00578, EC 6.3.5.4). Catalysed by asparagine synthase (glutamine-hydrolysing): QUB73_12615.
* N-Acetylornithine <=> L-Ornithine. N-Acetylornithine + H2O <=> Acetate + L-Ornithine (R00669, EC 3.5.1.16). Catalysed by acetylornithine deacetylase: argE (QUB73_01055), argE (QUB73_15710), QUB73_21880.
* Ethanol <=> Acetaldehyde. Ethanol + NAD+ <=> Acetaldehyde + NADH + H+ (R00754, EC 1.1.1.1). Catalysed by alcohol dehydrogenase: QUB73_08445; S-(hydroxymethyl)glutathione dehydrogenase / alcohol dehydrogenase: QUB73_16725.
* 5-Phosphoribosylamine <=> 5-Phospho-alpha-D-ribose 1-diphosphate. 5-Phosphoribosylamine + Diphosphate + L-Glutamate <=> L-Glutamine + 5-Phospho-alpha-D-ribose 1-diphosphate + H2O (R01072, EC 2.4.2.14). Catalysed by amidophosphoribosyltransferase: purF (QUB73_18080).
* L-Leucine <=> 4-Methyl-2-oxopentanoate. L-Leucine + H2O + NAD+ <=> 4-Methyl-2-oxopentanoate + Ammonia + NADH + H+ (R01088, EC 1.4.1.9). Catalysed by leucine dehydrogenase: QUB73_05285.
* L-Leucine <=> 4-Methyl-2-oxopentanoate. L-Leucine + 2-Oxoglutarate <=> 4-Methyl-2-oxopentanoate + L-Glutamate (R01090, EC 2.6.1.42). Catalysed by branched-chain amino acid aminotransferase: QUB73_08435, QUB73_12210.
* Butanoyl-CoA <=> Crotonoyl-CoA. Butanoyl-CoA + FAD <=> FADH2 + Crotonoyl-CoA (R01175, EC 1.3.8.7). Catalysed by acyl-CoA dehydrogenase: QUB73_00325, QUB73_09340, QUB73_10995, QUB73_19350, QUB73_21405.
* alpha-D-Glucose <=> beta-D-Glucose (R01602, EC 5.1.3.3). Catalysed by aldose 1-epimerase: QUB73_24595, QUB73_24805, QUB73_28355.
* beta-D-Glucose <=> beta-D-Glucose 6-phosphate. ATP + beta-D-Glucose <=> ADP + beta-D-Glucose 6-phosphate (R01600, EC 2.7.1.2). Catalysed by glucokinase: QUB73_00740, QUB73_24910.
* Apo-[acyl-carrier protein] <=> Acyl-carrier protein. CoA + Apo-[acyl-carrier protein] <=> Adenosine 3',5'-bisphosphate + Acyl-carrier protein (R01625, EC 2.7.8.7). Catalysed by holo-[acyl-carrier protein] synthase: acpS (QUB73_18910).
* alpha-D-Glucose <=> alpha-D-Glucose 6-phosphate. ATP + alpha-D-Glucose <=> ADP + alpha-D-Glucose 6-phosphate (R01786, EC 2.7.1.2). Catalysed by glucokinase: QUB73_00740, QUB73_24910.
* (S)-3-Hydroxybutanoyl-CoA <=> Acetoacetyl-CoA. (S)-3-Hydroxybutanoyl-CoA + NAD+ <=> Acetoacetyl-CoA + NADH + H+ (R01975, EC 1.1.1.35). Catalysed by 3-hydroxyacyl-CoA dehydrogenase / enoyl-CoA hydratase / 3-hydroxybutyryl-CoA epimerase: QUB73_22145.
* Streptomycin 6-phosphate <=> Streptomycin. ATP + Streptomycin <=> ADP + Streptomycin 6-phosphate (R02225, EC 2.7.1.72). Catalysed by streptomycin 6-kinase: QUB73_01745.
* N-Acetylornithine <=> N-Acetyl-L-glutamate 5-semialdehyde. N-Acetylornithine + 2-Oxoglutarate <=> N-Acetyl-L-glutamate 5-semialdehyde + L-Glutamate (R02283, EC 2.6.1.11). Catalysed by acetylornithine/N-succinyldiaminopimelate aminotransferase: QUB73_22295.
* Bilirubin beta-diglucuronide <=> D-Urobilinogen. Bilirubin beta-diglucuronide + 2 H2O + 3 Reduced acceptor <=> D-Urobilinogen + 2 D-Glucuronate + 3 Acceptor (R04979, EC 3.2.1.31). Catalysed by beta-glucuronidase: QUB73_04875.
* Prunasin <=> Mandelonitrile. Prunasin + H2O <=> Mandelonitrile + D-Glucose (R02558, EC 3.2.1.21). Catalysed by beta-glucosidase: QUB73_09935.
* (R,R)-Butane-2,3-diol <=> (R)-Acetoin. (R,R)-Butane-2,3-diol + NAD+ <=> (R)-Acetoin + NADH + H+ (R02946, EC 1.1.1.4). Catalysed by (R,R)-butanediol dehydrogenase / meso-butanediol dehydrogenase / diacetyl reductase: QUB73_28235; meso-butanediol dehydrogenase / (S,S)-butanediol dehydrogenase / diacetyl reductase: QUB73_21790, QUB73_21805.
* Prunasin <=> Amygdalin. Prunasin + D-Glucose <=> Amygdalin + H2O (R02985, EC 3.2.1.21). Catalysed by beta-glucosidase: QUB73_09935.
* (S)-3-Hydroxybutanoyl-CoA <=> Crotonoyl-CoA. (S)-3-Hydroxybutanoyl-CoA <=> Crotonoyl-CoA + H2O (R03026, EC 4.2.1.150, 4.2.1.17). Catalysed by enoyl-CoA hydratase: QUB73_26615; short-chain-enoyl-CoA hydratase: QUB73_04185; 3-hydroxyacyl-CoA dehydrogenase / enoyl-CoA hydratase / 3-hydroxybutyryl-CoA epimerase: QUB73_22145.
* (S)-2-Methylbutanoyl-CoA <=> 2-Methylbut-2-enoyl-CoA. (S)-2-Methylbutanoyl-CoA + Acceptor <=> 2-Methylbut-2-enoyl-CoA + Reduced acceptor (R03172, EC 1.3.8.7). Catalysed by acyl-CoA dehydrogenase: QUB73_00325, QUB73_09340, QUB73_10995, QUB73_19350, QUB73_21405.
* (S,S)-Butane-2,3-diol <=> (S)-Acetoin. (S,S)-Butane-2,3-diol + NAD+ <=> (S)-Acetoin + NADH + H+ (R03707, EC 1.1.1.76). Catalysed by meso-butanediol dehydrogenase / (S,S)-butanediol dehydrogenase / diacetyl reductase: QUB73_21790, QUB73_21805.
* 5-Phosphoribosylamine <=> 5'-Phosphoribosylglycinamide. ATP + 5-Phosphoribosylamine + Glycine <=> ADP + Orthophosphate + 5'-Phosphoribosylglycinamide (R04144, EC 6.3.4.13). Catalysed by phosphoribosylamine---glycine ligase: purD (QUB73_23445).
* 5'-Phosphoribosylglycinamide <=> 5'-Phosphoribosyl-N-formylglycinamide. 10-Formyltetrahydrofolate + 5'-Phosphoribosylglycinamide <=> Tetrahydrofolate + 5'-Phosphoribosyl-N-formylglycinamide (R04325, EC 2.1.2.2). Catalysed by phosphoribosylglycinamide formyltransferase 1: purN (QUB73_17760).
* 5'-Phosphoribosyl-N-formylglycinamide <=> 2-(Formamido)-N1-(5'-phosphoribosyl)acetamidine. ATP + 5'-Phosphoribosyl-N-formylglycinamide + L-Glutamine + H2O <=> ADP + Orthophosphate + 2-(Formamido)-N1-(5'-phosphoribosyl)acetamidine + L-Glutamate (R04463, EC 6.3.5.3). Catalysed by phosphoribosylformylglycinamidine synthase subunit PurS: purS (QUB73_11705); phosphoribosylformylglycinamidine synthase subunit PurQ / glutaminase: purQ; phosphoribosylformylglycinamidine synthase subunit PurL: purL (QUB73_11645).
* 2-(Formamido)-N1-(5'-phosphoribosyl)acetamidine <=> Aminoimidazole ribotide. ATP + 2-(Formamido)-N1-(5'-phosphoribosyl)acetamidine <=> ADP + Orthophosphate + Aminoimidazole ribotide (R04208, EC 6.3.3.1). Catalysed by phosphoribosylformylglycinamidine cyclo-ligase: purM (QUB73_17755).
* Aminoimidazole ribotide <=> 5-Carboxyamino-1-(5-phospho-D-ribosyl)imidazole. ATP + Aminoimidazole ribotide + HCO3- <=> ADP + Orthophosphate + 5-Carboxyamino-1-(5-phospho-D-ribosyl)imidazole (R07404, EC 6.3.4.18). Catalysed by 5-(carboxyamino)imidazole ribonucleotide synthase: QUB73_05615.
* 5-Carboxyamino-1-(5-phospho-D-ribosyl)imidazole <=> 1-(5-Phospho-D-ribosyl)-5-amino-4-imidazolecarboxylate (R07405, EC 5.4.99.18). Catalysed by 5-(carboxyamino)imidazole ribonucleotide mutase: purE (QUB73_05620).
* 1-(5-Phospho-D-ribosyl)-5-amino-4-imidazolecarboxylate <=> 1-(5'-Phosphoribosyl)-5-amino-4-(N-succinocarboxamide)-imidazole. ATP + 1-(5-Phospho-D-ribosyl)-5-amino-4-imidazolecarboxylate + L-Aspartate <=> ADP + Orthophosphate + 1-(5'-Phosphoribosyl)-5-amino-4-(N-succinocarboxamide)-imidazole (R04591, EC 6.3.2.6). Catalysed by phosphoribosylaminoimidazole-succinocarboxamide synthase: QUB73_11710.
* 1-(5'-Phosphoribosyl)-5-amino-4-(N-succinocarboxamide)-imidazole <=> 1-(5'-Phosphoribosyl)-5-amino-4-imidazolecarboxamide. 1-(5'-Phosphoribosyl)-5-amino-4-(N-succinocarboxamide)-imidazole <=> Fumarate + 1-(5'-Phosphoribosyl)-5-amino-4-imidazolecarboxamide (R04559, EC 4.3.2.2). Catalysed by adenylosuccinate lyase: purB (QUB73_11750).
* 1-(5'-Phosphoribosyl)-5-amino-4-imidazolecarboxamide <=> 1-(5'-Phosphoribosyl)-5-formamido-4-imidazolecarboxamide. 10-Formyltetrahydrofolate + 1-(5'-Phosphoribosyl)-5-amino-4-imidazolecarboxamide <=> Tetrahydrofolate + 1-(5'-Phosphoribosyl)-5-formamido-4-imidazolecarboxamide (R04560, EC 2.1.2.3). Catalysed by phosphoribosylaminoimidazolecarboxamide formyltransferase / IMP cyclohydrolase: purH.
* (2S,3S)-3-Hydroxy-2-methylbutanoyl-CoA <=> 2-Methylacetoacetyl-CoA. (2S,3S)-3-Hydroxy-2-methylbutanoyl-CoA + NAD+ <=> 2-Methylacetoacetyl-CoA + NADH + H+ (R04203, EC 1.1.1.35). Catalysed by 3-hydroxyacyl-CoA dehydrogenase / enoyl-CoA hydratase / 3-hydroxybutyryl-CoA epimerase: QUB73_22145.
* (2S,3S)-3-Hydroxy-2-methylbutanoyl-CoA <=> 2-Methylbut-2-enoyl-CoA. (2S,3S)-3-Hydroxy-2-methylbutanoyl-CoA <=> 2-Methylbut-2-enoyl-CoA + H2O (R04204, EC 4.2.1.17). Catalysed by enoyl-CoA hydratase: QUB73_26615; 3-hydroxyacyl-CoA dehydrogenase / enoyl-CoA hydratase / 3-hydroxybutyryl-CoA epimerase: QUB73_22145.
* 2-Octaprenyl-6-methoxy-1,4-benzoquinone <=> 2-Octaprenyl-3-methyl-6-methoxy-1,4-benzoquinone. 2-Octaprenyl-6-methoxy-1,4-benzoquinone + S-Adenosyl-L-methionine <=> 2-Octaprenyl-3-methyl-6-methoxy-1,4-benzoquinone + S-Adenosyl-L-homocysteine (R04990). Catalysed by demethylmenaquinone methyltransferase / 2-methoxy-6-polyprenyl-1,4-benzoquinol methylase: ubiE.
* 2-Octaprenyl-3-methyl-5-hydroxy-6-methoxy-1,4-benzoquinone <=> Ubiquinone-8. 2-Octaprenyl-3-methyl-5-hydroxy-6-methoxy-1,4-benzoquinone + S-Adenosyl-L-methionine <=> Ubiquinone-8 + S-Adenosyl-L-homocysteine (R05614, EC 2.1.1.64). Catalysed by 2-polyprenyl-6-hydroxyphenyl methylase / 3-demethylubiquinone-9 3-methyltransferase: ubiG.
* meso-2,3-Butanediol <=> (S)-Acetoin. meso-2,3-Butanediol + NAD+ <=> (S)-Acetoin + NADH + H+ (R10504, EC 1.1.1.-). Catalysed by (R,R)-butanediol dehydrogenase / meso-butanediol dehydrogenase / diacetyl reductase: QUB73_28235.
* meso-2,3-Butanediol <=> (R)-Acetoin. meso-2,3-Butanediol + NAD+ <=> (R)-Acetoin + NADH + H+ (R10505, EC 1.1.1.-). Catalysed by meso-butanediol dehydrogenase / (S,S)-butanediol dehydrogenase / diacetyl reductase: QUB73_21790, QUB73_21805.
* Dihydro-heme d1 <=> Heme d1. Dihydro-heme d1 + Acceptor <=> Heme d1 + Reduced acceptor (R12698). Catalysed by dihydro-heme d1 dehydrogenase: QUB73_29155.
* UDP-glucose <=> D-Glucose 1-phosphate. UTP + D-Glucose 1-phosphate <=> Diphosphate + UDP-glucose (R00289, EC 2.7.7.9). Catalysed by UTP--glucose-1-phosphate uridylyltransferase: galU (QUB73_15555).
* D-Fructose <=> D-Fructose 6-phosphate. ATP + D-Fructose <=> ADP + D-Fructose 6-phosphate (R00760, EC 2.7.1.4). Catalysed by fructokinase: QUB73_10415, QUB73_17415.
* Sucrose 6'-phosphate <=> Sucrose. Sucrose 6'-phosphate + H2O <=> Sucrose + Orthophosphate (R00805, EC 3.1.3.24). Catalysed by sucrose-6-phosphatase: QUB73_20110.
* Sucrose <=> D-Fructose. Sucrose + H2O <=> D-Fructose + D-Glucose (R00801, EC 3.2.1.20). Catalysed by alpha-glucosidase: QUB73_04855, QUB73_24265.
* Links UDP-glucose and UDP-6-sulfoquinovose. UDP-glucose + Sulfite <=> UDP-6-sulfoquinovose + H2O (R05775, EC 3.13.1.1). Catalysed by UDP-sulfoquinovose synthase: QUB73_13705.
* Prephytoene diphosphate <=> all-trans-Phytoene + Diphosphate (R07270, EC 2.5.1.32). Catalysed by 15-cis-phytoene synthase: QUB73_15860.
* Enzyme N6-(dihydrolipoyl)lysine + NAD+ <=> Enzyme N6-(lipoyl)lysine + NADH + H+ (R07618, EC 1.8.1.4). Catalysed by dihydrolipoyl dehydrogenase: lpdA.

Other genes on the map
* ppdK (QUB73_12530): (GenBank) pyruvate, phosphate dikinase [K01006; EC 2.7.9.1]
* plsX (QUB73_18750): (GenBank) phosphate acyltransferase PlsX [K03621; EC 2.3.1.274]
* QUB73_00530: CRTAC1 family protein [K21162]
* QUB73_16710: cytochrome P450 [K21164]
* QUB73_29075: SCP2 sterol-binding domain-containing protein [K24843]

Modules complete in this genome
* Valine/isoleucine biosynthesis, pyruvate => valine / 2-oxobutanoate => isoleucine (M00019)
* Cysteine biosynthesis, serine => cysteine (M00021)
* Shikimate pathway, phosphoenolpyruvate + erythrose-4P => chorismate (M00022)
* Tryptophan biosynthesis, chorismate => tryptophan (M00023)
* Histidine biosynthesis, PRPP => histidine (M00026)
* Threonine biosynthesis, aspartate => homoserine => threonine (M00018)
* Leucine biosynthesis, 2-oxoisovalerate => 2-oxoisocaproate (M00432)
* dTDP-L-Rha biosynthesis, Glc-1P => dTDP-L-Rha (M00793)
